Nucleotide interconversion in Enterococcus durans ATCC 6056
Subsystem of AGORA 1.03 Enterococcus durans ATCC 6056, a genome-scale metabolic model of Enterococcus durans ATCC 6056. It holds 72 reactions and 38 genes.

- 2,3-cyclic UMP(1-) + H2O → 3-UMP(2-) + H+ in the cytosol. 2,3-Cyclic UMP 3-nucleotidohydrolase, encoded by g.29871.CDS.263.
- 2,3-Cyclic CMP + H2O → 3-cmp + H+ in the cytosol. 2,3-Cyclic CMP 3-nucleotidohydrolase, encoded by g.29871.CDS.263.
- 2,3-Cyclic AMP + H2O → 3-AMP(2-) + H+ in the cytosol. 2,3-Cyclic AMP 3-nucleotidohydrolase, encoded by g.29871.CDS.263.
- 2,3-Cyclic GMP + H2O → 3-GMP + H+ in the cytosol. 2,3-Cyclic GMP 3-nucleotidohydrolase, encoded by g.29871.CDS.263.
- ATP + Deoxycytidine ⇌ ADP + dCMP + H+ in the cytosol. deoxycytidine kinase, no gene assigned.
- ATP + dCMP ⇌ ADP + dCDP in the cytosol. Cytidylate Kinase (dCMP) (EC 2.7.4.13, 2.7.4.14, 2.7.4.25), encoded by g.29871.CDS.2213.
- AMP + dCTP ⇌ ADP + dCDP in the cytosol. adenylate kinase (dCTP), encoded by 1140001.3.peg.1572.
- ATP + dCDP ⇌ ADP + dCTP in the cytosol. Nucleoside-Diphosphate Kinase (ATP:dCDP) (EC 2.7.4.6), encoded by g.29871.CDS.943.
- AMP + ATP ⇌ 2 ADP in the cytosol. Adenylate Kinase (EC 2.7.4.3), encoded by 1140001.3.peg.1572.
- AMP + GTP ⇌ ADP + GDP in the cytosol. Adentylate Kinase (GTP) (EC 2.7.4.10, 2.7.4.4), encoded by 1140001.3.peg.1572.
- ATP → 3,5-cyclic AMP(1-) + Diphosphate in the cytosol. Adenylate Cyclase (EC 4.6.1.1), encoded by g.29871.CDS.1409 or g.29871.CDS.1409.
- 3,5-cyclic AMP(1-) + H2O → AMP + H+ in the cytosol. 3, 5-Cyclic-Nucleotide Phosphodiesterase (EC 3.1.4.17, 3.1.4.53), encoded by g.29871.CDS.396.
- ADPribose + H2O → AMP + 2 H+ + alpha-D-Ribose 5-phosphate in the cytosol. ADPribose Diphosphatase (EC 3.6.1.13), encoded by g.29871.CDS.533 or g.29871.CDS.601.
- H2O + adenosine 3,5-bismonophosphate(4-) → AMP + phosphate in the cytosol. 3, 5-Bisphosphate Nucleotidase (EC 3.1.3.7, 3.1.3.97), encoded by unknown gene.
- ATP + Cytidine → ADP + CMP + H+ in the cytosol. ATPcytidine 5-Phosphotransferase (EC 2.7.1.213, 2.7.1.48), encoded by g.29871.CDS.605.
- Cytidine + GTP → CMP + GDP + H+ in the cytosol. cytidine kinase (GTP) (EC 2.7.1.213, 2.7.1.48), encoded by g.29871.CDS.605.
- ATP + CMP ⇌ ADP + CDP in the cytosol. Cytidylate Kinase (CMP) (EC 2.7.4.14, 2.7.4.25), encoded by g.29871.CDS.2213.
- AMP + CTP ⇌ ADP + CDP in the cytosol. adenylate kinase (CTP), encoded by 1140001.3.peg.1572.
- ATP + CDP ⇌ ADP + CTP in the cytosol. Nucleoside-Diphosphate Kinase (ATP:CDP) (EC 2.7.4.6), encoded by g.29871.CDS.943.
- CTP + Reduced thioredoxin → dCTP + H2O + Oxidized thioredoxin in the cytosol. ribonucleoside-triphosphate reductase (CTP) (EC 1.17.4.2), encoded by g.29871.CDS.666.
- CDP + Reduced thioredoxin → dCDP + H2O + Oxidized thioredoxin in the cytosol. Ribonucleoside-Diphosphate Reductase (CDP) (EC 1.17.4.1), encoded by g.29871.CDS.1095 and g.29871.CDS.56 and g.29871.CDS.1954.
- ATP + Deoxyuridine → ADP + dUMP + H+ in the cytosol. Deoxyuridine Kinase (ATP:Deoxyuridine) (EC 2.7.1.145, 2.7.1.21), encoded by g.29871.CDS.976.
- dUMP + 5,10-Methylenetetrahydrofolate → 7,8-Dihydrofolate + dTMP in the cytosol. Thymidylate Synthase (EC 2.1.1.45), encoded by g.29871.CDS.2346.
- ATP + dTMP → ADP + dTDP in the cytosol. DTMP Kinase (EC 2.7.4.12, 2.7.4.13, 2.7.4.9), encoded by g.29871.CDS.1839.
- AMP + dTTP ⇌ ADP + dTDP in the cytosol. adenylate kinase (dTTP), encoded by 1140001.3.peg.1572.
- ATP + dTDP ⇌ ADP + dTTP in the cytosol. Nucleoside-Diphosphate Kinase (ATP:dTDP) (EC 2.7.4.6), encoded by g.29871.CDS.943.
- dTTP + H2O → dTMP + H+ + Diphosphate in the cytosol. Nucleoside triphosphate pyrophosphorylase (dttp) (EC 3.6.1.19, 3.6.1.9), no gene assigned.
- ATP + dUMP ⇌ ADP + dUDP in the cytosol. ATP:dUMP Phosphotransferase, encoded by g.29871.CDS.1462 or (g.29871.CDS.2798 or g.29871.CDS.2631).
- AMP + dUTP ⇌ ADP + dUDP in the cytosol. adenylate kinase (dUTP), encoded by 1140001.3.peg.1572.
- ATP + dUDP ⇌ ADP + dUTP in the cytosol. Nucleoside-Diphosphate Kinase (ATP:dUDP) (EC 2.7.4.6), encoded by g.29871.CDS.943.
- Deoxyuridine + phosphate ⇌ 2-Deoxy-D-ribose 1-phosphate + uracil in the cytosol. Deoxyuridine Phosphorylase (EC 2.4.2.1, 2.4.2.2, 2.4.2.3), encoded by (g.29871.CDS.827 or g.29871.CDS.739) or g.29871.CDS.768.
- ATP + GDP ⇌ ADP + GTP in the cytosol. Nucleoside-Diphosphate Kinase (ATP:GDP) (EC 2.7.4.6), encoded by g.29871.CDS.943.
- ATP + UDP ⇌ ADP + UTP in the cytosol. Nucleoside-Diphosphate Kinase (ATP:UDP) (EC 2.7.4.6), encoded by 1140001.3.peg.1176.
- ATP + Ammonium + UTP → ADP + CTP + 2 H+ + phosphate in the cytosol. CTP Synthase (NH3) (EC 6.3.4.2), encoded by g.29871.CDS.1985 or g.29871.CDS.2681.
- Cytidine + UTP → CMP + H+ + UDP in the cytosol. UTPcytidine 5-phosphotransferase, encoded by g.29871.CDS.605.
- Reduced thioredoxin + UTP → dUTP + H2O + Oxidized thioredoxin in the cytosol. ribonucleoside-triphosphate reductase (UTP) (EC 1.17.4.2), encoded by g.29871.CDS.666.
- AMP + UTP ⇌ ADP + UDP in the cytosol. Uridine triphosphate:AMP phosphotransferase, encoded by 1140001.3.peg.1572.
- AMP + H2O → Adenosine + phosphate in the cytosol. 5-Nucleotidase (AMP) (EC 3.1.3.5), no gene assigned.
- Adenosine + ATP → ADP + AMP + H+ in the cytosol. Adenosine Kinase (EC 2.7.1.20, 2.7.1.74), encoded by g.29871.CDS.2733.
- Adenosine + phosphate ⇌ Adenine + alpha-D-Ribose 1-phosphate in the cytosol. Purine-Nucleoside Phosphorylase (Adenosine) (EC 2.4.2.1), encoded by g.29871.CDS.827 or g.29871.CDS.739.
- Adenine + H2O + H+ → Hypoxanthine + Ammonium in the cytosol. adenine deaminase (EC 3.5.4.2), encoded by g.29871.CDS.253.
- phosphate + xanthosine ⇌ alpha-D-Ribose 1-phosphate + Xanthine in the cytosol. Purine-Nucleoside Phosphorylase (Xanthosine) (EC 2.4.2.-, 2.4.2.1), encoded by g.29871.CDS.739 or g.29871.CDS.827.
- 3,5-cyclic GMP(1-) + H2O → GMP + H+ in the cytosol. 3, 5-Cyclic-Nucleotide Phosphodiesterase (EC 3.1.4.17, 3.1.4.35), encoded by g.29871.CDS.396.
- ATP + GMP ⇌ ADP + GDP in the cytosol. Guanylate Kinase (GMP:ATP) (EC 2.7.4.8), encoded by (g.29871.CDS.2631 or g.29871.CDS.2798) or (g.29871.CDS.2631 or g.29871.CDS.2798).
- dATP + GMP ⇌ dADP + GDP in the cytosol. guanylate kinase (GMPdATP) (EC 2.7.4.8), encoded by g.29871.CDS.2798 or g.29871.CDS.2631.
- AMP + dATP ⇌ ADP + dADP in the cytosol. adenylate kinase (dATP), encoded by 1140001.3.peg.1572.
- ATP + dADP ⇌ ADP + dATP in the cytosol. Nucleoside-Diphosphate Kinase (ATP:dADP) (EC 2.7.4.6), encoded by g.29871.CDS.943.
- ATP + dAMP(2-) ⇌ ADP + dADP in the cytosol. ATP:AMP Phosphotransferase Ec:2.7.4.11, encoded by g.29871.CDS.978.
- GMP + 2 H+ + NADPH → IMP + NADP+ + Ammonium in the cytosol. GMP Reductase (EC 1.7.1.7), encoded by g.29871.CDS.2236.
- L-aspartate(1-) + GTP + IMP → N6-(1,2-Dicarboxyethyl)-AMP + GDP + 2 H+ + phosphate in the cytosol. Adenylosuccinate Synthase (EC 6.3.4.4), encoded by 1140001.3.peg.1486.
- H2O + IMP + NAD+ → H+ + NADH + Xanthosine 5-phosphate in the cytosol. IMP Dehydrogenase (EC 1.1.1.205), encoded by 1140001.3.peg.1459.
- ATP + L-glutamine + H2O + Xanthosine 5-phosphate → AMP + L-glutamate(1-) + GMP + 2 H+ + Diphosphate in the cytosol. GMP Synthase (EC 6.3.5.2), encoded by 1140001.3.peg.1523.
- GMP + H2O → Guanosine + phosphate in the cytosol. 5-Nucleotidase (GMP) (EC 3.1.3.5), no gene assigned.
- H2O + Xanthosine 5-phosphate → phosphate + xanthosine in the cytosol. 5-Nucleotidase (XMP) (EC 3.1.3.5), no gene assigned.
- ADP + Reduced thioredoxin → dADP + H2O + Oxidized thioredoxin in the cytosol. Ribonucleoside-Diphosphate Reductase (ADP) (EC 1.17.4.1), encoded by g.29871.CDS.1095 and g.29871.CDS.1954 and g.29871.CDS.56.
- GDP + Reduced thioredoxin → dGDP + H2O + Oxidized thioredoxin in the cytosol. Ribonucleoside-Diphosphate Reductase (GDP) (EC 1.17.4.1), encoded by g.29871.CDS.56 and g.29871.CDS.1954 and g.29871.CDS.1095.
- AMP + dGTP ⇌ ADP + dGDP in the cytosol. adenylate kinase (dGTP), encoded by 1140001.3.peg.1572.
- ATP + dGMP ⇌ ADP + dGDP in the cytosol. Deoxyguanylate Kinase (dGMP:ATP) (EC 2.7.4.12, 2.7.4.13, 2.7.4.8), encoded by (g.29871.CDS.2631 or g.29871.CDS.2798) or (g.29871.CDS.2631 or g.29871.CDS.2798).
- ATP + dGDP ⇌ ADP + dGTP in the cytosol. Nucleoside-Diphosphate Kinase (ATP:dGDP) (EC 2.7.4.6), encoded by g.29871.CDS.943.
- dGTP + H2O → Deoxyguanosine + triphosphate(5-) in the cytosol. Nucleoside triphosphate tripolyhydrolase (EC 3.1.5.1), encoded by g.29871.CDS.1493.
- ATP + Deoxyguanosine → ADP + dGMP + H+ in the cytosol. ATP:Deoxyguanosine 5-Phosphotransferase, encoded by ((g.29871.CDS.104 or g.29871.CDS.1497 or g.29871.CDS.553 or g.29871.CDS.955) and (g.29871.CDS.955 or g.29871.CDS.553 or g.29871.CDS.1497 or g.29871.CDS.104)) or (g.29871.CDS.553 or g.29871.CDS.955 or g.29871.CDS.1497 or g.29871.CDS.104).
- dGMP + H2O → Deoxyguanosine + phosphate in the cytosol. 5-Nucleotidase (dGMP) (EC 3.1.3.5, 3.1.3.89), no gene assigned.
- AMP + triphosphate(5-) ⇌ ADP + Diphosphate in the cytosol. adenylate kinase (Inorganic triphosphate) (EC 2.7.4.3), encoded by g.29871.CDS.978.
- Reduced thioredoxin + UDP → dUDP + H2O + Oxidized thioredoxin in the cytosol. Ribonucleoside-Diphosphate Reductase (UDP) (EC 1.17.4.1), encoded by g.29871.CDS.1095 and g.29871.CDS.56 and g.29871.CDS.1954.
- ATP + Reduced thioredoxin → dATP + H2O + Oxidized thioredoxin in the cytosol. ribonucleoside-triphosphate reductase (ATP) (EC 1.17.4.2), encoded by g.29871.CDS.666.
- GTP + Reduced thioredoxin → dGTP + H2O + Oxidized thioredoxin in the cytosol. ribonucleoside-triphosphate reductase (GTP) (EC 1.17.4.2), encoded by g.29871.CDS.666.
- ATP + Thymidine → ADP + dTMP + H+ in the cytosol. Thymidine Kinase (ATP:Thymidine) (EC 2.7.1.145, 2.7.1.21), encoded by g.29871.CDS.976.
- ATP + UMP ⇌ ADP + UDP in the cytosol. UMP Kinase (EC 2.7.4.14, 2.7.4.22, 2.7.4.4), encoded by 1140001.3.peg.151.
- Cytidine + ITP(3-) → CMP + H+ + IDP(3-) in the cytosol. ITPcytidine 5-phosphotransferase, encoded by g.29871.CDS.2213.
- ATP + IDP(3-) ⇌ ADP + ITP(3-) in the cytosol. Nucleoside-Diphosphate Kinase (ATP:IDP) (EC 2.7.4.6), encoded by g.29871.CDS.943.
- ATP + 2-deoxyadenosine → ADP + dAMP(2-) + H+ in the cytosol. Deoxyadenosine Kinase (EC 2.7.1.145, 2.7.1.74, 2.7.1.76), encoded by (g.29871.CDS.955 or g.29871.CDS.553 or g.29871.CDS.1497 or g.29871.CDS.104) and (g.29871.CDS.553 or g.29871.CDS.955 or g.29871.CDS.1497 or g.29871.CDS.104).
- dAMP(2-) + H2O → 2-deoxyadenosine + phosphate in the cytosol. 5-Nucleotidase (dAMP) (EC 3.1.3.5, 3.1.3.89), no gene assigned.

Genes: g.29871.CDS.263, g.29871.CDS.253, 1140001.3.peg.1572, g.29871.CDS.978, g.29871.CDS.1409, g.29871.CDS.2733, g.29871.CDS.533, g.29871.CDS.601, 1140001.3.peg.1486, g.29871.CDS.1985, g.29871.CDS.2681, g.29871.CDS.605, g.29871.CDS.2213, g.29871.CDS.955, g.29871.CDS.553, g.29871.CDS.1497, g.29871.CDS.104, g.29871.CDS.2631, g.29871.CDS.2798, g.29871.CDS.1839, g.29871.CDS.976, g.29871.CDS.827, g.29871.CDS.739, g.29871.CDS.768, g.29871.CDS.2236, 1140001.3.peg.1523, 1140001.3.peg.1459, g.29871.CDS.943, 1140001.3.peg.1176, g.29871.CDS.1493, g.29871.CDS.396, g.29871.CDS.1095, g.29871.CDS.1954, g.29871.CDS.56, g.29871.CDS.666, g.29871.CDS.2346, 1140001.3.peg.151, g.29871.CDS.1462